One subsystem of Path2Models BMID000000141722, a genome-scale metabolic model of Anaerococcus prevotii (strain ATCC 9321 / DSM 20548 / JCM 6508 / PC1): 10 reactions and 18 genes.
The model assigns no subsystems; reactions are grouped by the KEGG pathway of their KEGG reaction, so a group may be only a fragment of its pathway. Arrows are two-way because the pipeline did not curate directions.

1. ATP:(R)-glycerate 3-phosphotransferase, EC 2.7.1.31
   H(+) + 3-phospho-D-glycerate + ADP <-> D-glycerate + ATP  (intracellular)
   Genes: Apre_0055 or MetaCyc_GI6D_55_MONOMER

2. D-Glyceraldehyde:NAD+ oxidoreductase, EC 1.2.1.3
   H2O + D-glyceraldehyde + NAD(+) <-> 2 H(+) + NADH(2-) + D-glycerate  (intracellular)
   Genes: Apre_0503

3. glycerol:NAD+ 2-oxidoreductase, EC 1.1.1.1, 1.1.1.14, 1.1.1.287, 1.1.1.6, 1.1.99.22
   H(+) + NADH(2-) + glycerone <-> NAD(+) + alditol  (intracellular)

4. ATP:glycerol 3-phosphotransferase, EC 2.7.1.30
   H(+) + sn-glycerol 3-phosphate(2-) + ADP <-> ATP + alditol  (intracellular)
   Genes: Apre_1491 or MetaCyc_GI6D_1556_MONOMER

5. sn-glycerol-3-phosphate phosphohydrolase, EC 3.1.3.21
   H2O + sn-glycerol 3-phosphate(2-) <-> alditol + phosphate  (intracellular)
   Genes: Apre_1491

6. acyl-CoA:1-acyl-sn-glycerol-3-phosphate 2-O-acyltransferase, EC 2.3.1.51
   a 1,2-diacylglycerol-3-phosphate + CoA <-> 1-acyl-sn-glycerol 3-phosphate + acyl-CoA  (intracellular)
   Genes: Apre_1020 or MetaCyc_GI6D_1060_MONOMER

7. acyl-CoA:sn-glycerol-3-phosphate 1-O-acyltransferase, EC 2.3.1.15
   CoA + 1-acyl-sn-glycerol 3-phosphate <-> acyl-CoA + sn-glycerol 3-phosphate(2-)  (intracellular)
   Genes: Apre_0657 or Apre_0917 or MetaCyc_GI6D_956_MONOMER

8. ATP:glycerone phosphotransferase, EC 2.7.1.29
   H(+) + ADP + glycerone phosphate <-> ATP + glycerone  (intracellular)
   Genes: Apre_1080 or Apre_1081 or MetaCyc_GI6D_1121_MONOMER or MetaCyc_GI6D_1120_MONOMER

9. Digalactosyl-diacylglycerol galactohydrolase, EC 3.2.1.22
   3-[alpha-D-galactosyl-(1->6)-beta-D-galactosyl]-1,2-diacyl-sn-glycerol + H2O <-> D-galactopyranose + 1,2-diacyl-3-beta-D-galactosyl-sn-glycerol  (intracellular)
   Genes: Apre_0072 or Apre_0237

10. ATP:1,2-diacylglycerol 3-phosphotransferase, EC 2.7.1.107
   H(+) + a 1,2-diacylglycerol-3-phosphate + ADP <-> ATP + 1,2-diacyl-sn-glycerol  (intracellular)
   Genes: MetaCyc_GI6D_176_MONOMER or MetaCyc_GI6D_666_MONOMER

Genes: Apre_0055, MetaCyc_GI6D_55_MONOMER, Apre_1020, MetaCyc_GI6D_1060_MONOMER, Apre_0657, Apre_0917, MetaCyc_GI6D_956_MONOMER, Apre_1080, Apre_1081, MetaCyc_GI6D_1121_MONOMER, MetaCyc_GI6D_1120_MONOMER, Apre_1491, MetaCyc_GI6D_1556_MONOMER, Apre_0503, Apre_0072, Apre_0237, MetaCyc_GI6D_176_MONOMER, MetaCyc_GI6D_666_MONOMER

Subsystem: Glycerolipid metabolism